One subsystem of SRR9206047.asm1 (Gibbons-Lab/2021_microbiome_course_data), a genome-scale metabolic model of an organism or community that the file does not name: 5 reactions and 1 gene.
The model file names no subsystems; reactions are grouped by the subsystem or pathway that their identifiers have in BiGG, VMH, KEGG or MetaCyc, so a group may be only a fragment of its pathway.

1. 4 hydroxyphenylacetate 3 monooxygenase nadh, EC 1.14.14.9
   4-Hydroxyphenylacetate + H+ + NADH + O2 -> 3-4-Dihydroxyphenylacetate + H2O + NAD+  (cytosol)
   MetaNetX MNXR95019

2. 3 4 dihydroxyphenylacetate 2 3 dioxygenase, EC 1.13.11.15
   3-4-Dihydroxyphenylacetate + O2 -> 2-Hydroxy-5-carboxymethylmuconate-Semialdehyde + H+  (cytosol)
   Rhea 15633, 15634; KEGG R03303; MetaNetX MNXR94835

3. 4 carboxy 2 hydroxymuconate 6 semialdehyde dehydrogenase, EC 1.1.1.312, 1.2.1.60
   2-Hydroxy-5-carboxymethylmuconate-Semialdehyde + H2O + NAD+ -> 5-Carboxymethyl-2-hydroxymuconate + 2 H+ + NADH  (cytosol)
   Rhea 15681, 15682; KEGG R04418; MetaNetX MNXR94997

4. 5 carboxymethyl 2 hydroxymuconate delta isomerase, EC 5.3.3.10
   5-Carboxymethyl-2-hydroxymuconate -> 5-Carboxy-2-oxohept-3-enedioate  (cytosol)
   KEGG R04379; MetaNetX MNXR142618

5. 5 carboxy 2 oxohept 3 enedioate decarboxylation
   5-Carboxy-2-oxohept-3-enedioate + H+ -> 2-Hydroxyhepta-2-4-dienedioate + CO2  (cytosol)
   Genes: k141_81_71
   MetaNetX MNXR142617

Subsystem: 4 hydroxyphenylacetate catabolism